Benzoate degradation in Lactobacillus johnsonii (strain CNCM I-12250 / La1 / NCC 533)
Subsystem of Path2Models BMID000000140939, a genome-scale metabolic model of Lactobacillus johnsonii (strain CNCM I-12250 / La1 / NCC 533). It holds 3 reactions and 4 genes.
The model assigns no subsystems; reactions are grouped by the KEGG pathway of their KEGG reaction, so a group may be only a fragment of its pathway. Arrows are two-way because the pipeline did not curate directions.

1. Acetyl-CoA:acetyl-CoA C-acetyltransferase, EC 2.3.1.16, 2.3.1.9
   CoA + acetoacetyl-CoA(4-) <=> 2 acetyl-CoA(4-)  (intracellular)
   Genes: LJ1609
   KEGG R00238

2. acetaldehyde:NAD+ oxidoreductase (CoA-acetylating), EC 1.2.1.10
   H(+) + NADH(2-) + acetyl-CoA(4-) <=> CoA + acetaldehyde + NAD(+)  (intracellular)
   Genes: LJ1766 or MetaCyc_GJN3_1590_MONOMER
   KEGG R00228

3. R03966, EC 5.3.2.-, 5.3.2.6
   (3E)-2-oxohex-3-enedioate <=> (3E)-2-oxohex-3-enedioate  (intracellular)
   Genes: LJ1560b
   KEGG R03966

Genes: LJ1609, LJ1560b, LJ1766, MetaCyc_GJN3_1590_MONOMER